One subsystem of Anaerostipes caccae DSM 14662 (cgj-tang/MAMBO_MCMC_run), a genome-scale metabolic model of Anaerostipes caccae L1-92: 6 reactions and 9 genes.
The model file names no subsystems; reactions are grouped by the subsystem or pathway that their identifiers have in BiGG, VMH, KEGG or MetaCyc, so a group may be only a fragment of its pathway.

1. S-adenosylhomocysteine nucleosidase reversible, EC 3.2.2.9
   S-Adenosyl-L-homocysteine + Water <-> Adenine + S-Ribosyl-L-homocysteine  (cytosol)
   Genes: 0000000.0.peg.1601 or 0000000.0.peg.2638

2. 5-MethyltetrahydrofolateL-homocysteine S-methyltransferase, EC 2.1.1.13
   5-Methyltetrahydrofolate + L-homocysteine <-> proton + L-methionine + 5,6,7,8-Tetrahydrofolate  (cytosol)
   Genes: 411490.6.peg.1968

3. 5 methyltetrahydropteroyltriglutamate homocysteine S methyltransferase, EC 2.1.1.14
   5 Methyltetrahydropteroyltri L glutamate + L-homocysteine -> L-methionine + Tetrahydropteroyltri L glutamate  (cytosol)
   Genes: 411490.6.peg.949

4. Serine acetyltransferase (EC 2.3.1.30)
   Acetyl-CoA + L-serine -> O-Acetyl-L-serine + Coenzyme A  (cytosol)
   Genes: 411490.6.peg.2993 or 411490.6.peg.492

5. cysteine synthase (Thiosulfate), EC 2.5.1.47
   O-Acetyl-L-serine + Reduced thioredoxin + thiosulfate(2-) <-> acetate + L-cysteine + proton + Sulfite + Oxidized thioredoxin  (cytosol)
   Genes: 411490.6.peg.1809

6. L-serine ammonia-lyase Glycine, serine and threonine metabolism EC:4.3.1.17
   L-serine -> Ammonium + pyruvate  (cytosol)
   Genes: 0000000.0.peg.1942 and 0000000.0.peg.1943

Subsystem: Methionine and cysteine metabolism